One subsystem of Path2Models BMID000000142436, a genome-scale metabolic model of Liberibacter crescens (strain BT-1): 2 reactions and 2 genes.
The model assigns no subsystems; reactions are grouped by the KEGG pathway of their KEGG reaction, so a group may be only a fragment of its pathway. Arrows are two-way because the pipeline did not curate directions.

1. L-tyrosine:2-oxoglutarate aminotransferase, EC 2.6.1.1, 2.6.1.5, 2.6.1.57, 2.6.1.9
   2-oxoglutarate + L-tyrosine zwitterion <=> 3-(4-hydroxyphenyl)pyruvate + L-glutamate  (intracellular)
   Genes: B488_11550 or B488_11250

2. L-Tyrosine:oxygen oxidoreductase (deaminating), EC 1.4.3.2
   H(+) + H2O + dioxygen + L-tyrosine zwitterion <=> H(+) + NH4(+) + 3-(4-hydroxyphenyl)pyruvate + hydrogen peroxide  (intracellular)
   Genes: B488_11250 or B488_11550

Genes: B488_11550, B488_11250

Subsystem: Isoquinoline alkaloid biosynthesis